796_or_mb1_mdr_rdr_dp_mb2_lib_bz_fix (JorgeAEP/JorgeEspejel_MasterThesis): Nucleotides
Organism: an organism or community that the file does not name
3 reactions and 3 genes.
The model file names no subsystems; reactions are grouped by the subsystem or pathway that their identifiers have in BiGG, VMH, KEGG or MetaCyc, so a group may be only a fragment of its pathway.

- DAMP + DATP <=> 2 DADP in the cytosol. Adenylate kinase (d form), encoded by CPMLCC_00455. MetaNetX MNXR95454.
- ADPglucose + H2O => AMP + D-Glucose 1-phosphate + 2 H+ in the cytosol. ADPglucose diphosphatase (EC 3.6.1.13, 3.6.1.21, 3.6.1.9), no gene assigned. KEGG R00951; MetaNetX MNXR95478.
- ATP + H+ + Sulfate => Adenosine 5'-phosphosulfate + Diphosphate in the cytosol. Sulfate adenylyltransferase (EC 2.7.7.4), encoded by CPMLCC_00502 or (CPMLCC_00501 and CPMLCC_00502). Rhea 18133, 18134; KEGG R00529; MetaNetX MNXR104240.

Genes: CPMLCC_00455, CPMLCC_00502, CPMLCC_00501